1019.50 (emmamglass/Bacterial_Pathogens_GENRE_Database): Terpenoid backbone biosynthesis
Organism: Capnocytophaga sputigena
11 reactions and 9 genes.
The model file names no subsystems; reactions are grouped by the subsystem or pathway that their identifiers have in BiGG, VMH, KEGG or MetaCyc, so a group may be only a fragment of its pathway.
Identifiers like mvu:Metvu_0042 are KEGG genes, often of other species, which seem to stand in for this genome's matching genes.

reaction | equation | compartment | EC | gene rule | PMID
CAAX protease | S-Farnesyl protein + H2O ⇌ Peptide + Protein C-terminal S-farnesyl-L-cysteine | cytosol | 3.4.22.-, 3.4.24.84 | mvu:Metvu_0042 or tba:TERMP_01817 | -
Hydroxymethylglutaryl-Coa Reductase | 2 NAD + CoA + Mevalonic acid ⇌ HMG-CoA + 2 NADH + 2 H+ | cytosol | 1.1.1.88 | capn:CBG49_00155 | -
(E)-4-hydroxy-3-methylbut-2-en-1-yl diphosphate reductase | 1-Hydroxy-2-methyl-2-butenyl 4-diphosphate + NADH + H+ → H2O + NAD + DMAPP | cytosol | 1.17.1.2 | piv:NCTC13079_00754 | -
(2E,6E)-farnesyl diphosphate synthetase | DMAPP + Isopentenyldiphosphate → PPi + H+ + Geranyldiphosphate | cytosol | 2.5.1.1 | cspu:CGC55_03700 | -
(2E,6E)-farnesyl diphosphate synthase | Isopentenyldiphosphate + Geranyldiphosphate → Farnesyldiphosphate + PPi + H+ | cytosol | 2.5.1.10 | cspu:CGC55_03700 | -
Trans,Trans-Farnesyl-Diphosphate:Isopentenyl-Diphosphate Farnesyltranstransferase | Isopentenyldiphosphate + Farnesyldiphosphate → Geranylgeranyl diphosphate + PPi + H+ | cytosol | 2.5.1.29 | cspu:CGC55_03700 | -
(2E,6E)-Farnesyl-Diphosphate:Isopentenyl-Diphosphate Farnesyltranstransferase (Adding 5 Isopentenyl Units) | 5 Isopentenyldiphosphate + Farnesyldiphosphate → 5 PPi + 5 H+ + Farnesylfarnesylgeraniol | cytosol | 2.5.1.90 | capn:CBG49_07825 | -
Isopentenylpyrophosphate Isomerase | Isopentenyldiphosphate ⇌ DMAPP | cytosol | 5.3.3.2 | cspu:CGC55_01370 | -
(E)-4-hydroxy-3-methylbut-2-en-1-yl diphosphate reductase | NADPH + H+ + 1-Hydroxy-2-methyl-2-butenyl 4-diphosphate → H2O + NADP + Isopentenyldiphosphate | cytosol | 1.17.1.2 | piv:NCTC13079_00754 | -
Di-Trans,Poly-Cis-Decaprenyl-Diphosphate:Isopentenyl-Diphosphate | trans,trans,cis-Geranylgeranyl diphosphate + 7 Isopentenyldiphosphate → 7 PPi + 7 H+ + Bactoprenyl diphosphate | cytosol | 2.5.1.31 | cspu:CGC55_04180 | -
Atp:(R)-5-Diphosphomevalonate Carboxy-Lyase (Adding Atp; Isopentenyl-Diphosphate-Forming) | 5-diphosphomevalonate + ATP → Isopentenyldiphosphate + ADP + Phosphate + CO2 | cytosol | 4.1.1.33 | cspu:CGC55_07735 | -